Fatty Acid Metabolism (SMP0646520)

Organism: Eubacterium eligens ATCC 27750
Category: Metabolite Pathway / Metabolic
Propagated by homology from SMP0000817

Description:
Fatty acid metabolism is also known as beta-oxidation. During beta-oxidation, acetyl-CoA is produced which can be used in the citric acid cycle. When ATP is needed, ATP may be generated by increasing fatty acid metabolism. Therefore fatty acids constitute a large energy source for organisms since it can be a source of generated ATP when needed. Fatty acid metabolism is essentially the reverse reaction of fatty acid synthesis which is essential for cellular processes since the membrane is mostly made up of fatty acids.